AGORA2 Klebsiella pneumoniae subsp pneumoniae KPNIH12: Ubiquinone and other terpenoid-quinone biosynthesis
Organism: Klebsiella pneumoniae subsp pneumoniae KPNIH12
23 reactions and 17 genes.
Reactions are grouped by the subsystem they have in other AGORA2 strains.

1. oxidoreductase, EC 1.14.13.-
   2-Octaprenyl-3-methyl-6-methoxy-1,4-benzoquinone + NADPH + O2 -> H2O + NADP+ + 2-Octaprenyl-3-methyl-5-hydroxy-6-methoxy-1,4-benzoquinone  (cytoplasm)
   Genes: 1128946.3.1780_16.peg

2. 3-demethylubiquinone-9 3-o-methyltransferase, EC 2.1.1.64
   S-Adenosyl-L-methionine + 2-Octaprenyl-3-methyl-5-hydroxy-6-methoxy-1,4-benzoquinone <-> S-Adenosyl-L-homocysteine + Ubiquinone-8  (cytoplasm)
   Genes: 1128946.3.2507_11.peg or 1128946.3.2507_11.peg or 1128946.3.2855_11.peg or 1128946.3.2855_11.peg

3. S-adenosylmethione:2-demthylmenaquinone methyltransferase (menaquinone 8)
   2-Demethylmenaquinone 8 + S-Adenosyl-L-methionine <-> S-Adenosyl-L-homocysteine + H+ + Menaquinone 8  (cytoplasm)
   Genes: 1128946.3.4278.peg

4. S-adenosylmethione:2-demthylmenaquinole methyltransferase (menaquinone 8), EC 2.1.1.163
   2-Demethylmenaquinol 8 + S-Adenosyl-L-methionine -> S-Adenosyl-L-homocysteine + H+ + Menaquinol 8  (cytoplasm)

5. Chorismate pyruvate lyase, EC 4.1.3.40
   chorismate -> 4-hydroxybenzoate + Pyruvate  (cytoplasm)
   Genes: 1128946.3.3313_1.peg

6. Hydroxybenzoate octaprenyltransferase, EC 2.5.1.39
   4-hydroxybenzoate + all-trans-Octaprenyl diphosphate -> 3-Octaprenyl-4-hydroxybenzoate + Diphosphate  (cytoplasm)
   Genes: 1128946.3.3312_4.peg

7. Octaprenyl-hydroxybenzoate decarboxylase, EC 4.1.1.-
   3-Octaprenyl-4-hydroxybenzoate + H+ -> 2-Octaprenylphenol + CO2  (cytoplasm)
   Genes: 1128946.3.2170_6.peg

8. 2-Octaprenylphenol hydroxylase (anaerobic)
   2-Octaprenylphenol + 2 ATP + 3 H2O + NAD+ -> 2-Octaprenyl-6-hydroxyphenol + 2 ADP + 3 H+ + NADH + 2 phosphate  (cytoplasm)

9. 2-octaprenyl-6-hydroxyphenol methylase, EC 2.1.1.222, 2.1.1.64
   2-Octaprenyl-6-hydroxyphenol + S-Adenosyl-L-methionine -> 2-Octaprenyl-6-methoxyphenol + S-Adenosyl-L-homocysteine + H+  (cytoplasm)
   Genes: 1128946.3.2507_11.peg or 1128946.3.2507_11.peg or 1128946.3.2855_11.peg or 1128946.3.2855_11.peg

10. 2-octaprenyl-6-methoxyphenol hydroxylase, EC 1.14.13.-
   2-Octaprenyl-6-methoxyphenol + O2 -> 2-Octaprenyl-6-methoxy-1,4-benzoquinone + H2O  (cytoplasm)
   Genes: 1128946.3.1529.peg

11. 2-octaprenyl-6-methoxyphenol hydroxylase (anaerobic), EC 1.14.13.-
   2-Octaprenyl-6-methoxyphenol + 2 ATP + 3 H2O + NAD+ -> 2-Octaprenyl-6-methoxy-1,4-benzoquinol + 2 ADP + 3 H+ + NADH + 2 phosphate  (cytoplasm)

12. 2-Octaprenyl-6-methoxy-benzoquinol methylase, EC 2.1.1.201
   2-Octaprenyl-6-methoxy-1,4-benzoquinol + S-Adenosyl-L-methionine -> 2-Octaprenyl-3-methyl-6-methoxy- 1,4-benzoquinol + S-Adenosyl-L-homocysteine + H+  (cytoplasm)

13. 2-Octaprenyl-3-methyl-6-methoxy-1,4-benzoquinol hydroxylase (anaerobic), EC 1.14.13.-
   2-Octaprenyl-3-methyl-6-methoxy- 1,4-benzoquinol + 2 ATP + 3 H2O + NAD+ -> 2-Octaprenyl-3-methyl-5-hydroxy-6-methoxy-1,4-benzoquinol + 2 ADP + 3 H+ + NADH + 2 phosphate  (cytoplasm)

14. 3-Dimethylubiquinonol 3-methyltransferase, EC 2.1.1.64
   2-Octaprenyl-3-methyl-5-hydroxy-6-methoxy-1,4-benzoquinol + S-Adenosyl-L-methionine -> S-Adenosyl-L-homocysteine + H+ + Ubiquinol-8  (cytoplasm)

15. isochorismate synthase, EC 5.4.99.6
   chorismate <-> Isochorismate  (cytoplasm)
   Genes: 1128946.3.1823.peg

16. 2-succinyl-5-enolpyruvyl-6-hydroxy-3-cyclohexene-1-carboxylic-acid synthase, EC 2.2.1.9
   2-Oxoglutarate + H+ + Isochorismate -> 2-Succinyl-5-enolpyruvyl-6-hydroxy-3-cyclohexene-1-carboxylate + CO2  (cytoplasm)
   Genes: 1128946.3.1822.peg

17. 2-succinyl-6-hydroxy-2,4-cyclohexadiene-1-carboxylate synthase, EC 4.2.99.20
   2-Succinyl-5-enolpyruvyl-6-hydroxy-3-cyclohexene-1-carboxylate -> 2-Succinyl-6-hydroxy-2,4-cyclohexadiene-1-carboxylate + Pyruvate  (cytoplasm)
   Genes: 1128946.3.1821.peg

18. O-succinylbenzoate-CoA synthase, EC 4.2.1.-
   2-Succinyl-6-hydroxy-2,4-cyclohexadiene-1-carboxylate -> H2O + o-Succinylbenzoate  (cytoplasm)
   Genes: 1128946.3.1819.peg

19. o-succinylbenzoate-CoA ligase, EC 6.2.1.26
   ATP + CoA + o-Succinylbenzoate -> AMP + Diphosphate + O-Succinylbenzoyl-CoA  (cytoplasm)
   Genes: 1128946.3.1818.peg

20. 1,4-dihydroxy-2-naphthoyl-CoA synthase
   H+ + O-Succinylbenzoyl-CoA -> 1,4-Dihydroxy-2-naphthoyl-CoA + H2O  (cytoplasm)
   Genes: KPNIH12_RS18665

21. 1,4-dihydroxy-2-naphthoyl-CoA hydrolase
   1,4-Dihydroxy-2-naphthoyl-CoA + H2O -> CoA + 1,4-Dihydroxy-2-naphthoate + H+  (cytoplasm)
   Genes: 1128946.3.2612.peg

22. 1,4-dihydroxy-2-naphthoate octaprenyltransferase
   1,4-Dihydroxy-2-naphthoate + all-trans-Octaprenyl diphosphate -> 2-Demethylmenaquinone 8 + CO2 + H+ + Diphosphate  (cytoplasm)
   Genes: 1128946.3.3599.peg

23. naphthoate synthase, EC 4.1.3.36
   O-Succinylbenzoyl-CoA -> CoA + 1,4-Dihydroxy-2-naphthoate  (cytoplasm)
   Genes: 1128946.3.1820.peg

Genes: 1128946.3.1780_16.peg, 1128946.3.1529.peg, 1128946.3.4278.peg, 1128946.3.3313_1.peg, 1128946.3.3599.peg, KPNIH12_RS18665, 1128946.3.2507_11.peg, 1128946.3.2855_11.peg, 1128946.3.3312_4.peg, 1128946.3.1823.peg, 1128946.3.2612.peg, 1128946.3.1820.peg, 1128946.3.2170_6.peg, 1128946.3.1822.peg, 1128946.3.1821.peg, 1128946.3.1818.peg, 1128946.3.1819.peg